One subsystem of Recon2.v04 (opencobra/cobratoolbox), a genome-scale metabolic model of Homo sapiens: 8 reactions and 6 genes.

1. cysteine oxidase, EC 1.13.11.20
   O2 + L-cysteine -> 2 H+ + 3-Sulfino-L-alanine  (cytosol)
   Genes: CDO1
   Evidence: PMID 14514920

2. 3-Sulfino-L-alanine carboxy-lyase, EC 4.1.1.15
   2 H+ + 3-Sulfino-L-alanine -> CO2 + Hypotaurine  (cytosol)
   Genes: (CSAD) or (GAD1) or (GAD2) or (GAD1)

3. Hypotaurine oxidase
   O2 + 2 Hypotaurine -> 2 Taurine  (cytosol)
   Evidence: PMID 15189131
   Note: SAB mechanism follows uncertain information in PMID 15189131

4. taurine transport (sodium symport) (cytosol to peroxisome)
   Sodium [cytosol] + Taurine [cytosol] <-> Taurine [peroxisome] + Sodium [peroxisome]
   Genes: SLC6A6
   Evidence: PMID 8010975

5. hypotaurine:NAD+ oxidoreductase Taurine and hypotaurine metabolism EC:1.8.1.3
   H2O + NAD+ + Hypotaurine <-> H+ + NADH + Taurine  (cytosol)
   Evidence: PMID 13979247, 16680556, 7295801

6. Cysteamine:oxygen oxidoreductase Taurine and hypotaurine metabolism EC:1.13.11.19
   O2 + cysteaminium <-> H+ + Hypotaurine  (cytosol)
   Genes: ADO
   Evidence: PMID 17153586, 17581819, 3657558

7. cysteinesulfinic acid oxidase
   O2 + 2 H+ + 2 3-Sulfino-L-alanine -> 2 L-cysteate(1-)  (cytosol)
   Note: as described in Bender (Nutritional biochmeistry of the vitamins, 2nd edition)  MM

8. 3-Sulfoalanine carboxy-lyase, EC 4.1.1.15
   H+ + L-cysteate(1-) -> CO2 + Taurine  (cytosol)
   Genes: (CSAD) or (GAD1) or (GAD2) or (GAD1)

Genes: CSAD, GAD1, GAD2, CDO1, SLC6A6, ADO

Subsystem: Taurine and hypotaurine metabolism